Results_151006_Aerobic_0.25_iMM904_NADcorrected_1127_FTHFLm_g (tlawrence3/Tasmanian-Devil): Oxidative Phosphorylation
Organism: Saccharomyces cerevisiae S288C
7 reactions and 46 genes.
The model file names no subsystems; reactions are grouped by the subsystem or pathway that their identifiers have in BiGG, VMH, KEGG or MetaCyc, so a group may be only a fragment of its pathway.

1. ATP synthase  mitochondrial (R_ATPS3m), EC 3.6.3.14
   ADP [mitochondrion] + 3 H [cytosol] + Phosphate [mitochondrion] -> ATP [mitochondrion] + H2O [mitochondrion] + 2 H [mitochondrion]
   Genes: (ATP8 and ATP6 and OLI1 and ATP1 and ATP3 and ATP16 and INH1 and ATP5 and ATP17 and ATP2 and ATP7 and ATP14 and ATP18 and ATP4 and ATP15) or (ATP8 and ATP6 and OLI1 and ATP1 and ATP3 and ATP16 and INH1 and ATP5 and TIM11 and ATP17 and ATP2 and ATP7 and ATP14 and ATP18 and ATP19 and ATP4 and ATP15 and ATP20)

2. Cytochrome c oxidase  mitochondrial (R_CYOOm)
   4 Ferrocytochrome_c [mitochondrion] + 6 H [mitochondrion] + O2 [mitochondrion] -> 4 Ferricytochrome_c [mitochondrion] + 2 H2O [mitochondrion] + 6 H [cytosol]
   Genes: ((COX1 and COX2 and COX3 and COX9 and COX4 and COX13 and COX6 and COX12 and COX8 and COX7 and COX5A) and CYC7) or ((COX1 and COX2 and COX3 and COX9 and COX4 and COX13 and COX6 and COX12 and COX8 and COX7 and COX5A) and CYC1) or ((COX1 and COX2 and COX3 and COX9 and COX4 and COX13 and COX6 and COX5B and COX12 and COX8 and COX7) and CYC1) or ((COX1 and COX2 and COX3 and COX9 and COX4 and COX13 and COX6 and COX5B and COX12 and COX8 and COX7) and CYC7)

3. Formate  dehydrogenase  cytosolicmitochondrial (R_FDNG), EC 1.2.2.1
   Formate [cytosol] + H [cytosol] + Ubiquinone_6 [mitochondrion] -> CO2 [cytosol] + Ubiquinol_6 [mitochondrion]

4. NADH dehydrogenase  cytosolicmitochondrial (R_NADH2_u6cm), EC 1.6.99.3
   H [cytosol] + Nicotinamide adenine dinucleotide reduced [cytosol] + Ubiquinone_6 [mitochondrion] -> NAD+ [cytosol] + Ubiquinol_6 [mitochondrion]
   Genes: NDE1 or NDE2

5. NADH dehydrogenase  mitochondrial (R_NADH2_u6m), EC 1.6.99.3
   H + Nicotinamide adenine dinucleotide reduced + Ubiquinone_6 -> NAD+ + Ubiquinol_6  (mitochondrion)
   Genes: NDI1 or ACP1

6. Succinate dehydrogenase  ubiquinone 6   mitochondrial (R_SUCD3_u6m), EC 1.3.5.1
   FADH2 + Ubiquinone_6 <-> FAD + Ubiquinol_6  (mitochondrion)
   Genes: (SDH4 and SDH3 and SDH1 and SDH2) or (SDH3 and SDH1 and SDH2 and SHH4) or (SDH4 and SDH1 and SDH2 and SHH3) or (SDH4 and SDH9 and SDH3 and SDH2)

7. Thioredoxin reductase (NADPH) (R_TRDR), EC 1.6.4.5, 1.8.1.9
   H + Nicotinamide adenine dinucleotide phosphate reduced + Oxidized_thioredoxin -> NADP+ + Reduced_thioredoxin  (cytosol)
   Genes: (TRR1 and TRR1) or TRX1 or (TRR1 and TRX2)